One subsystem of Path2Models BMID000000141426, a genome-scale metabolic model of Shewanella denitrificans (strain OS217 / ATCC BAA-1090 / DSM 15013): 2 reactions and 1 gene.
The model assigns no subsystems; reactions are grouped by the KEGG pathway of their KEGG reaction, so a group may be only a fragment of its pathway. Arrows are two-way because the pipeline did not curate directions.

- H2O + MNXM9280 <=> N-acetyl-D-galactosamine + MNXM9325 in the intracellular. R07809_c (EC 3.2.1.52), encoded by Sden_0553. KEGG R07809.
- H2O + MNXM7904 <=> N-acetyl-D-galactosamine + MNXM9325 in the intracellular. R07810_c (EC 3.2.1.52), encoded by Sden_0553. KEGG R07810.

Subsystem: Glycosaminoglycan degradation